One subsystem of iCTH665 (maranasgroup/iCTH669), a genome-scale metabolic model of an organism or community that the file does not name: 4 reactions and 11 genes.
The model file names no subsystems; reactions are grouped by the subsystem or pathway that their identifiers have in BiGG, VMH, KEGG or MetaCyc, so a group may be only a fragment of its pathway.

- CoA_c + Propionyladenylate <-> AMP_c + H plus c + Propionyl CoA c in the cytosol. Propionyladenylate:CoA propionyltransferase (EC 6.2.1.1, 6.2.1.17), encoded by GenBank_AMP__dependent_synthetase_and_ligase_Clo1313_1686. KEGG R00926; MetaNetX MNXR5630.
- 2 Hydroxybutyrate c + NAD_c -> 2 Oxobutyrate c + H plus c + NADH_c in the cytosol. 2 HydroxybutyrateNAD oxidoreductase (EC 1.1.1.27), encoded by GenBank_L__lactate_dehydrogenase_Clo1313_1878 or GenBank_L__lactate_dehydrogenase_Clo1313_1160. KEGG R01000; MetaNetX MNXR96.
- 2 Oxobutyrate c + CoA_c + 2 Oxidizedferredoxin_c -> CO2_c + 2 Reducedferredoxin_c + H plus c + Propionyl CoA c in the cytosol. 2-oxobutanoate:ferredoxin 2-oxidoreductase (CoA-propanoylating) (EC 1.2.7.1, 1.2.7.2), encoded by GenBank_pyruvate_flavodoxin/ferredoxin_oxidoreductase_domain_protein_Clo1313_0022 or GenBank_pyruvate_flavodoxin/ferredoxin_oxidoreductase_domain_protein_Clo1313_0384 or GenBank_thiamine_pyrophosphate_TPP__binding_domain__containing_protein_Clo1313_0023 or GenBank_thiamine_pyrophosphate_TPP__binding_domain__containing_protein_Clo1313_0385 or GenBank_pyruvate_ferredoxin/flavodoxin_oxidoreductase,_delta_subunit_Clo1313_0021 or GenBank_pyruvate/ketoisovalerate_oxidoreductase,_gamma_subunit_Clo1313_0020 or GenBank_pyruvate_ferredoxin/flavodoxin_oxidoreductase,_delta_subunit_Clo1313_0383 or GenBank_pyruvate/ketoisovalerate_oxidoreductase,_gamma_subunit_Clo1313_0382. KEGG R01199; MetaNetX MNXR6978.
- R 1 2 Propanediol c -> H2O_c + Propanal_c in the cytosol. propane-1,2-diol hydro-lyase (EC 4.2.1.28), no gene assigned. KEGG R02376.

Subsystem: Propanoate metabolism